Pathway: Thiamine metabolism - Marinobacter sp. LQ44
KEGG pathway mlq00730
Organism: Marinobacter sp. LQ44 (Prokaryotes > Bacteria > other Gammaproteobacteria > Marinobacter)
The steps and any description are KEGG's general ones. This genome's genes are matched to them by orthology.
Class: Metabolism > Metabolism of cofactors and vitamins

## Thiamine biosynthesis, prokaryotes, AIR (+ DXP/tyrosine) => TMP/TPP (module M00127, partly present)
1) Sulfur-carrier protein => Adenylyl-[sulfur-carrier protein]. Reaction R07459. No gene is listed for this step.
2) Adenylyl-[sulfur-carrier protein] => Thiocarboxy-[sulfur-carrier protein]. [Enzyme]-S-sulfanylcysteine + Adenylyl-[sulfur-carrier protein] + Reduced acceptor <=> AMP + Thiocarboxy-[sulfur-carrier protein] + [Enzyme]-cysteine + Acceptor (R07461, EC 2.8.1.4). Catalysed by tRNA uracil 4-sulfurtransferase: ASQ50_12235.
3) New starting compound: L-Tyrosine => Iminoglycine. Reaction R10246. No gene is listed for this step.
4) 1-Deoxy-D-xylulose 5-phosphate + Iminoglycine + Thiocarboxy-[sulfur-carrier protein] => 2-[(2R,5Z)-2-Carboxy-4-methylthiazol-5(2H)-ylidene]ethyl phosphate. 1-Deoxy-D-xylulose 5-phosphate + Iminoglycine + Thiocarboxy-[sulfur-carrier protein] <=> 2-[(2R,5Z)-2-Carboxy-4-methylthiazol-5(2H)-ylidene]ethyl phosphate + Sulfur-carrier protein + 2 H2O (R10247, EC 2.8.1.10). Catalysed by thiazole synthase: ASQ50_12890.
5) 2-[(2R,5Z)-2-Carboxy-4-methylthiazol-5(2H)-ylidene]ethyl phosphate => 2-(2-Carboxy-4-methylthiazol-5-yl)ethyl phosphate. Reaction R09977. No gene is listed for this step.
6) New starting compound: Aminoimidazole ribotide => 4-Amino-2-methyl-5-(phosphooxymethyl)pyrimidine. Aminoimidazole ribotide + S-Adenosyl-L-methionine <=> 4-Amino-2-methyl-5-(phosphooxymethyl)pyrimidine + 5'-Deoxyadenosine + L-Methionine + Formate + CO (R03472, EC 4.1.99.17). Catalysed by phosphomethylpyrimidine synthase: ASQ50_15075.
7) 4-Amino-2-methyl-5-(phosphooxymethyl)pyrimidine => 4-Amino-5-hydroxymethyl-2-methylpyrimidine diphosphate. ATP + 4-Amino-2-methyl-5-(phosphooxymethyl)pyrimidine <=> ADP + 4-Amino-5-hydroxymethyl-2-methylpyrimidine diphosphate (R04509, EC 2.7.4.7). Catalysed by hydroxymethylpyrimidine/phosphomethylpyrimidine kinase: ASQ50_14430.
8) 4-Amino-5-hydroxymethyl-2-methylpyrimidine diphosphate + 2-(2-Carboxy-4-methylthiazol-5-yl)ethyl phosphate => Thiamin monophosphate. 4-Amino-5-hydroxymethyl-2-methylpyrimidine diphosphate + 2-(2-Carboxy-4-methylthiazol-5-yl)ethyl phosphate <=> Thiamin monophosphate + Diphosphate + CO2 (R10712, EC 2.5.1.3). Catalysed by thiamine-phosphate pyrophosphorylase: ASQ50_14425.
9) Thiamin monophosphate => Thiamin diphosphate. ATP + Thiamin monophosphate <=> ADP + Thiamin diphosphate (R00617, EC 2.7.4.16). Catalysed by thiamine-monophosphate kinase: ASQ50_15275.

## Thiamine salvage pathway, HMP/HET => TMP (module M00899, partly present)
1) 5-(2-Hydroxyethyl)-4-methylthiazole => 4-Methyl-5-(2-phosphooxyethyl)thiazole. Reaction R04448. No gene is listed for this step.
2) New starting compound: 4-Amino-5-hydroxymethyl-2-methylpyrimidine => 4-Amino-2-methyl-5-(phosphooxymethyl)pyrimidine. ATP + 4-Amino-5-hydroxymethyl-2-methylpyrimidine <=> ADP + 4-Amino-2-methyl-5-(phosphooxymethyl)pyrimidine (R03471, EC 2.7.1.49). Catalysed by hydroxymethylpyrimidine/phosphomethylpyrimidine kinase: ASQ50_14430.
3) 4-Amino-2-methyl-5-(phosphooxymethyl)pyrimidine => 4-Amino-5-hydroxymethyl-2-methylpyrimidine diphosphate. Reaction R04509 (ASQ50_14430), as in step 7 of module M00127.
4) 4-Amino-5-hydroxymethyl-2-methylpyrimidine diphosphate + 4-Methyl-5-(2-phosphooxyethyl)thiazole => Thiamin monophosphate. 4-Amino-5-hydroxymethyl-2-methylpyrimidine diphosphate + 4-Methyl-5-(2-phosphooxyethyl)thiazole <=> Diphosphate + Thiamin monophosphate (R03223, EC 2.5.1.3). Catalysed by thiamine-phosphate pyrophosphorylase: ASQ50_14425.

## Further reactions
  Thiamin monophosphate => Thiamine. Thiamin monophosphate + H2O <=> Thiamine + Orthophosphate (R02135, EC 3.1.3.100). Catalysed by ribosome biogenesis GTPase / thiamine phosphate phosphatase: ASQ50_05175.
  Thiamin diphosphate => Thiamin monophosphate. Thiamin diphosphate + H2O <=> Thiamin monophosphate + Orthophosphate (R00615, EC 3.6.1.-). Catalysed by ribosome biogenesis GTPase / thiamine phosphate phosphatase: ASQ50_05175.
  Thiamin diphosphate => Thiamin triphosphate. Thiamin diphosphate + ADP <=> Thiamin triphosphate + AMP (R11319, EC 2.7.4.3). Catalysed by adenylate kinase: ASQ50_16695.
  Thiamine => 4-Amino-5-hydroxymethyl-2-methylpyrimidine + 5-(2-Hydroxyethyl)-4-methylthiazole. Thiamine + H2O <=> 4-Amino-5-hydroxymethyl-2-methylpyrimidine + 5-(2-Hydroxyethyl)-4-methylthiazole + H+ (R02133, EC 3.5.99.2). Catalysed by thiaminase (transcriptional activator TenA): ASQ50_05945.
  4-Amino-5-aminomethyl-2-methylpyrimidine => 4-Amino-5-hydroxymethyl-2-methylpyrimidine. 4-Amino-5-aminomethyl-2-methylpyrimidine + H2O <=> 4-Amino-5-hydroxymethyl-2-methylpyrimidine + Ammonia (R09993, EC 3.5.99.2). Catalysed by thiaminase (transcriptional activator TenA): ASQ50_05945.
  D-Glyceraldehyde 3-phosphate + Pyruvate => 1-Deoxy-D-xylulose 5-phosphate. Pyruvate + D-Glyceraldehyde 3-phosphate <=> 1-Deoxy-D-xylulose 5-phosphate + CO2 (R05636, EC 2.2.1.7). Catalysed by 1-deoxy-D-xylulose-5-phosphate synthase: ASQ50_15705.
  [Enzyme]-cysteine + L-Cysteine => [Enzyme]-S-sulfanylcysteine. [Enzyme]-cysteine + L-Cysteine <=> [Enzyme]-S-sulfanylcysteine + L-Alanine (R07460, EC 2.8.1.7). Catalysed by cysteine desulfurase: ASQ50_02400.
